# Fatty acid metabolism - Bacillus sp. PM8313
KEGG pathway bapm01212
Organism: Bacillus sp. PM8313 (Prokaryotes > Bacteria > Bacilli > Caryophanales)
Projected from a reference pathway through KEGG orthologs, so not all of it need apply to this organism.
Only part of this genome's gene assignments is listed here.
Class: Pathway map

Reactions
Acetyl-[acyl-carrier protein] + Malonyl-[acyl-carrier protein] => Acetoacetyl-[acp]. Acetyl-[acyl-carrier protein] + Malonyl-[acyl-carrier protein] <=> Acetoacetyl-[acp] + CO2 + Acyl-carrier protein (R04355, EC 2.3.1.179). Catalysed by 3-oxoacyl-[acyl-carrier-protein] synthase II: fabF (K9N56_06720).
Butyryl-[acp] + Malonyl-[acyl-carrier protein] => 3-Oxohexanoyl-[acp]. Butyryl-[acp] + Malonyl-[acyl-carrier protein] <=> 3-Oxohexanoyl-[acp] + CO2 + Acyl-carrier protein (R04952, EC 2.3.1.179). Catalysed by 3-oxoacyl-[acyl-carrier-protein] synthase II: fabF.
Hexanoyl-[acp] + Malonyl-[acyl-carrier protein] => 3-Oxooctanoyl-[acp]. Hexanoyl-[acp] + Malonyl-[acyl-carrier protein] <=> 3-Oxooctanoyl-[acp] + CO2 + Acyl-carrier protein (R04957, EC 2.3.1.179). Catalysed by 3-oxoacyl-[acyl-carrier-protein] synthase II: fabF.
Octanoyl-[acp] + Malonyl-[acyl-carrier protein] => 3-Oxodecanoyl-[acp]. Octanoyl-[acp] + Malonyl-[acyl-carrier protein] <=> 3-Oxodecanoyl-[acp] + CO2 + Acyl-carrier protein (R04960, EC 2.3.1.179). Catalysed by 3-oxoacyl-[acyl-carrier-protein] synthase II: fabF.
Decanoyl-[acp] + Malonyl-[acyl-carrier protein] => 3-Oxododecanoyl-[acp]. Decanoyl-[acp] + Malonyl-[acyl-carrier protein] <=> 3-Oxododecanoyl-[acp] + CO2 + Acyl-carrier protein (R04963, EC 2.3.1.179). Catalysed by 3-oxoacyl-[acyl-carrier-protein] synthase II: fabF.
Dodecanoyl-[acyl-carrier protein] + Malonyl-[acyl-carrier protein] => 3-Oxotetradecanoyl-[acp]. Dodecanoyl-[acyl-carrier protein] + Malonyl-[acyl-carrier protein] <=> 3-Oxotetradecanoyl-[acp] + CO2 + Acyl-carrier protein (R04726, EC 2.3.1.179). Catalysed by 3-oxoacyl-[acyl-carrier-protein] synthase II: fabF.
Tetradecanoyl-[acp] + Malonyl-[acyl-carrier protein] => 3-Oxohexadecanoyl-[acp]. Tetradecanoyl-[acp] + Malonyl-[acyl-carrier protein] <=> 3-Oxohexadecanoyl-[acp] + CO2 + Acyl-carrier protein (R04968, EC 2.3.1.179). Catalysed by 3-oxoacyl-[acyl-carrier-protein] synthase II: fabF.
Acetyl-CoA => Malonyl-CoA. ATP + Acetyl-CoA + HCO3- <=> ADP + Orthophosphate + Malonyl-CoA (R00742, EC 6.4.1.2). Catalysed by acetyl-CoA carboxylase, biotin carboxylase subunit: accC (K9N56_14825); acetyl-CoA carboxylase carboxyl transferase subunit beta: accD (K9N56_17290).
Hexadecanoyl-[acp] => 3-Oxostearoyl-[acp]. Hexadecanoyl-[acp] + Malonyl-[acyl-carrier protein] <=> 3-Oxostearoyl-[acp] + Acyl-carrier protein + CO2 (R07762, EC 2.3.1.179). Catalysed by 3-oxoacyl-[acyl-carrier-protein] synthase II: fabF.
